One subsystem of Path2Models BMID000000140387, a genome-scale metabolic model of Sideroxydans lithotrophicus (strain ES-1): 3 reactions and 5 genes.
The model assigns no subsystems; reactions are grouped by the KEGG pathway of their KEGG reaction, so a group may be only a fragment of its pathway. Arrows are two-way because the pipeline did not curate directions.

reaction | equation | compartment | EC | gene rule | PMID
D-alanine:D-alanine ligase (ADP-forming) | H(+) + D-alanyl-D-alanine + ADP + phosphate ⇌ 2 D-alanine zwitterion + ATP | intracellular | 6.3.2.4 | Slit_2716 or MetaCyc_GH9F_2768_MONOMER | -
D-Alanine:2-oxoglutarate aminotransferase | pyruvate + D-glutamate ⇌ D-alanine zwitterion + 2-oxoglutarate | intracellular | 2.6.1.21 | Slit_0725 | -
alanine racemase | D-alanine zwitterion ⇌ L-alanine zwitterion | intracellular | 5.1.1.1 | Slit_2142 or MetaCyc_GH9F_2189_MONOMER | -

Subsystem: D-Alanine metabolism